Lactobacillus fermentum CECT 5716 (Tjmoutinho/Lactobacillus): Geraniol degradation
Organism: Limosilactobacillus fermentum CECT 5716
4 reactions and 2 genes.
The model file names no subsystems; reactions are grouped by the subsystem or pathway that their identifiers have in BiGG, VMH, KEGG or MetaCyc, so a group may be only a fragment of its pathway.

- H2O + NAD + Geranial <-> NADH + 2 H+ + Geranic acid in the cytosol. rxn07875 (EC 1.2.1.-, 1.2.1.86), encoded by 712938_._3_._peg_._1018.
- H2O + NAD + (R)-(+)-Citronellal <-> NADH + 2 H+ + Citronellate in the cytosol. rxn07876 (EC 1.2.1.-), encoded by 712938_._3_._peg_._1018.
- H2O + NAD + (S)-(-)-Citronellal <-> NADH + 2 H+ + Citronellate in the cytosol. rxn07885 (EC 1.2.1.-), encoded by 712938_._3_._peg_._1018.
- NAD + 3-Hydroxy-5-methylhex-4-enoyl-CoA <-> NADH + H+ + 5-Methyl-3-oxo-4-hexenoyl-CoA in the cytosol. 3-hydroxy-5-methylhex-4-enoyl-CoA:NAD+ oxidoreductase (EC 1.1.1.35), encoded by 712938_._3_._peg_._1200.